B_fragilis (behzadk/ParaGEM): Coenzymes and prosthetic groups
Organism: an organism or community that the file does not name
4 reactions and 2 genes.
The model file names no subsystems; reactions are grouped by the subsystem or pathway that their identifiers have in BiGG, VMH, KEGG or MetaCyc, so a group may be only a fragment of its pathway.

1. 4 amino 5 hydroxymethyl 2 methylpyrimidine synthetase
   5-amino-1-(5-phospho-D-ribosyl)imidazole + H2O => 4-Amino-5-hydroxymethyl-2-methylpyrimidine + Glycolaldehyde + 0.5 O2 + Phosphate  (cytosol)
   Genes: CAH08260_1

2. Uroporphyrinogen methyltransferase, EC 2.1.1.107
   2 S-Adenosyl-L-methionine + Uroporphyrinogen III => 2 S-Adenosyl-L-homocysteine + 2 H+ + Dihydrosirohydrochlorin  (cytosol)
   Genes: CAH06337_1

3. Sirohydrochlorin dehydrogenase  NAD, EC 1.3.1.76
   NAD+ + Dihydrosirohydrochlorin => H+ + NADH + Sirohydrochlorin  (cytosol)

4. Sirohydrochlorin ferrochetalase, EC 4.99.1.4
   Fe2+ + Sirohydrochlorin => 2 H+ + Siroheme  (cytosol)

Genes: CAH08260_1, CAH06337_1